Glycerophospholipid metabolism in Lactiplantibacillus plantarum
Subsystem of Lactobacillus plantarum strain Zhang-LL (Tjmoutinho/Lactobacillus), a genome-scale metabolic model of Lactiplantibacillus plantarum. It holds 10 reactions and 11 genes.
The model file names no subsystems; reactions are grouped by the subsystem or pathway that their identifiers have in BiGG, VMH, KEGG or MetaCyc, so a group may be only a fragment of its pathway.

reaction | equation | compartment | EC | gene rule | PMID
sn-Glycero-3-phosphocholine glycerophosphohydrolase | H2O + Glycerophosphocholine → H+ + Glycerol-3-phosphate + Choline | cytosol | 3.1.4.2, 3.1.4.46 | 1590_._185_._peg_._1019 or 1590_._185_._peg_._1225 or 1590_._185_._peg_._2119 | -
sn-Glycerol-3-phosphate:oxygen 2-oxidoreductase | O2 + Glycerol-3-phosphate → H2O2 + Glycerone-phosphate | cytosol | 1.1.3.21 | 1590_._185_._peg_._335 | -
sn-Glycerol-3-phosphate:NADP+ 2-oxidoreductase | NADP + Glycerol-3-phosphate ⇌ NADPH + H+ + Glycerone-phosphate | cytosol | 1.1.1.94 | 1590_._185_._peg_._550 or 1590_._185_._peg_._550 | -
sn-Glycerol-3-phosphate:NAD+ 2-oxidoreductase | NAD + Glycerol-3-phosphate ⇌ NADH + H+ + Glycerone-phosphate | cytosol | 1.1.1.8, 1.1.1.94 | 1590_._185_._peg_._550 or 1590_._185_._peg_._550 | -
Acyl-CoA:glycerone-phosphate O-acyltransferase | Glycerone-phosphate + Acyl-CoA ⇌ CoA + Acylglycerone phosphate | cytosol | 2.3.1.42 | 1590_._185_._peg_._2085 | -
sn-Glycero-3-phosphoethanolamine glycerophosphohydrolase | H2O + Glycerophosphoethanolamine ⇌ H+ + Glycerol-3-phosphate + Aminoethanol | cytosol | 3.1.4.2, 3.1.4.46 | 1590_._185_._peg_._1019 or 1590_._185_._peg_._1225 or 1590_._185_._peg_._2119 | -
CTP:sn-glycerol-3-phosphate cytidylyltransferase | CTP + Glycerol-3-phosphate ⇌ PPi + CDPglycerol | cytosol | 2.7.7.39 | 1590_._185_._peg_._227 or 1590_._185_._peg_._952 | -
ethanolamine ammonia-lyase (acetaldehyde-forming) | Aminoethanol ⇌ NH3 + Acetaldehyde | cytosol | 4.3.1.7 | 1590_._185_._peg_._2639 | -
ATP:choline phosphotransferase | ATP + Choline ⇌ ADP + H+ + Phosphocholine | cytosol | 2.7.1.32 | 1590_._185_._peg_._1367 | -
CTP:ethanolamine-phosphate cytidylyltransferase | CTP + Phosphoethanolamine ⇌ PPi + CDPethanolamine | cytosol | 2.7.7.14 | 1590_._185_._peg_._1184 | -